# Cardiolipin Biosynthesis CL(i-13:0/15:0/17:0/25:0) (SMP0232677)

Organism: Homo sapiens
Category: Metabolite Pathway / Metabolic

## Summary
Cardiolipin (CL) is an important component of the inner mitochondrial membrane where it constitutes about 20% of the total lipid composition. It is essential for the optimal function of numerous enzymes that are involved in mitochondrial energy metabolism (Wikipedia). Cardiolipin biosynthesis occurs mainly in the mitochondria, but there also exists an alternative synthesis route for CDP-diacylglycerol that takes place in the endoplasmic reticulum. This second route may supplement this pathway. All membrane-localized enzymes are coloured dark green in the image. First, dihydroxyacetone phosphate (or glycerone phosphate) from glycolysis is used by the cytosolic enzyme glycerol-3-phosphate dehydrogenase [NAD(+)] to synthesize sn-glycerol 3-phosphate. Second, the mitochondrial outer membrane enzyme glycerol-3-phosphate acyltransferase esterifies an acyl-group to the sn-1 position of sn-glycerol 3-phosphate to form 1-acyl-sn-glycerol 3-phosphate (lysophosphatidic acid or LPA). Third, the enzyme 1-acyl-sn-glycerol-3-phosphate acyltransferase converts LPA into phosphatidic acid (PA or 1,2-diacyl-sn-glycerol 3-phosphate) by esterifying an acyl-group to the sn-2 position of the glycerol backbone. PA is then transferred to the inner mitochondrial membrane to continue cardiolipin synthesis. Fourth, magnesium-dependent phosphatidate cytidylyltransferase catalyzes the conversion of PA into CDP-diacylglycerol. Fifth, CDP-diacylglycerol--glycerol-3-phosphate 3-phosphatidyltransferase synthesizes phosphatidylglycerophosphate (PGP). Sixth, phosphatidylglycerophosphatase and protein-tyrosine phosphatase dephosphorylates PGP to form phosphatidylglycerol (PG). Last, cardiolipin synthase catalyzes the synthesis of cardiolipin by transferring a phosphatidyl group from a second CDP-diacylglycerol to PG. It requires a divalent metal cation cofactor.

## Reactions among these elements
1. Dihydroxyacetone phosphate + NADH => Glycerol 3-phosphate + NAD; enzyme: Glycerol-3-phosphate dehydrogenase [NAD(+)], cytoplasmic (GPD1)
2. Isotridecanoyl-CoA + Glycerol 3-phosphate => Coenzyme A + LysoPA(i-13:0/0:0); enzyme: Glycerol-3-phosphate acyltransferase (GPAM)

## Proteins
Glycerol-3-phosphate dehydrogenase [NAD(+)], cytoplasmic (GPD1, P21695); 1-Acyl-sn-glycerol-3-phosphate acyltransferase epsilon (AGPAT5, Q9NUQ2); Phosphatidate cytidylyltransferase 2 (CDS2, O95674); CDP-diacylglycerol--glycerol-3-phosphate 3-phosphatidyltransferase, mitochondrial (PGS1, Q32NB8); Phosphatidylglycerophosphatase and protein-tyrosine phosphatase 1 (PTPMT1, Q8WUK0); Cardiolipin synthase (CRLS1, Q9UJA2); Glycerol-3-phosphate acyltransferase

## Genes in the diagram
GPAM

## Metabolites
Coenzyme A; Cytidine monophosphate; Cytidine triphosphate; Dihydroxyacetone phosphate; Glycerol 3-phosphate; Hydrogen Ion; Isotridecanoyl-CoA; LysoPA(i-13:0/0:0); NAD; NADH; Pentadecanoyl-CoA; PG(16:0/16:0); Phosphate; Pyrophosphate; Water

## References
PMID 16678169, PMID 21173190, PMID 22409430, PMID 16460752, PMID 24549054, PMID 7772607, PMID 14702039, PMID 17974005